Path2Models BMID000000142307: Sulfur metabolism
Organism: Bacillus licheniformis (strain DSM 13 / ATCC 14580)
13 reactions and 12 genes.
The model assigns no subsystems; reactions are grouped by the KEGG pathway of their KEGG reaction, so a group may be only a fragment of its pathway. Arrows are two-way because the pipeline did not curate directions.

reaction | equation | compartment | EC | gene rule | PMID
O3-acetyl-L-serine:hydrogen-sulfide 2-amino-2-carboxyethyltransferase | acetate + L-cysteine zwitterion <=> O-acetyl-L-serine zwitterion + hydrogen sulfide | intracellular | 2.5.1.47, 2.5.1.49, 2.5.1.65, 4.2.99.8 | BLi00089 or BLi02854 or BLi03148 | -
acetyl-CoA:L-serine O-acetyltransferase | CoA + O-acetyl-L-serine zwitterion <=> acetyl-CoA(4-) + L-serine | intracellular | 2.3.1.30 | BLi00111 | -
O4-succinyl-L-homoserine:hydrogen sulfide S-(3-amino-3-carboxypropyl)transferase | O-succinyl-L-homoserinate(1-) + hydrogen sulfide <=> homocysteine zwitterion + succinate(2-) | intracellular | 2.5.1.-, 2.5.1.48, 4.2.99.9 | BLi01289 | -
hydrogen-sulfide:NADP+ oxidoreductase | 3 H2O + 3 NADP(+) + hydrogen sulfide <=> 3 H(+) + 3 NADPH + HSO(3)(-) | intracellular | 1.8.1.2, 1.8.2.2 | BLi01302 or BLi01303 | -
adenosine 3',5'-bisphosphate,sulfite:oxidized-thioredoxin oxidoreductase (3'-phosphoadenosine-5'-phosphosulfate -forming) | H(+) + thioredoxin disulfide + adenosine 3',5'-bisphosphate + HSO(3)(-) <=> thioredoxin + 3'-phosphoadenosine-5'-phosphosulfate | intracellular | 1.8.4.8 | BLi01778 or BLi02154 | -
ATP:adenylylsulfate 3'-phosphotransferase | H(+) + 3'-phosphoadenosine-5'-phosphosulfate + ADP <=> adenosine 5'-phosphosulfate + ATP | intracellular | 2.7.1.25 | BLi01781 | -
ATP:sulfate adenylyltransferase | H(+) + ATP + sulfate <=> diphosphate(3-) + adenosine 5'-phosphosulfate | intracellular | 2.7.7.4 | BLi01780 | -
3'-Phospho-5'-adenylyl sulfate 3'-phosphohydrolase | H2O + 3'-phosphoadenosine-5'-phosphosulfate <=> adenosine 5'-phosphosulfate + phosphate | intracellular | 3.1.3.7 | BLi01781 | -
ADP:sulfate adenylyltransferase | H(+) + sulfate + ADP <=> adenosine 5'-phosphosulfate + phosphate | intracellular | 2.7.7.5 | BLi01780 | -
Adenylylsulfate sulfohydrolase | H2O + adenosine 5'-phosphosulfate <=> 2 H(+) + AMP + sulfate | intracellular | 3.6.2.1 | BLi01780 | -
Hydrogen-sulfide:ferredoxin oxidoreductase | 8 H(+) + 3 reduced ferredoxin + HSO(3)(-) <=> 3 oxidized ferredoxin + 3 H2O + hydrogen sulfide | intracellular | 1.8.7.1 | BLi01302 or BLi01303 | -
hydrogen-sulfide:acceptor oxidoreductase | 3 H2O + hydrogen sulfide + an oxidized electron acceptor <=> 6 H(+) + AH2 + HSO(3)(-) | intracellular | 1.8.99.1 | BLi01302 or BLi01303 | -
Succinyl-CoA:L-homoserine O-succinyltransferase | CoA + O-succinyl-L-homoserinate(1-) <=> L-homoserine zwitterion + succinyl-CoA(5-) | intracellular | 2.3.1.46 | BLi02329 | -